Pathway: Metabolic pathways - Acidovorax sp. 1608163 (part 6 of 8)
KEGG pathway acio01100
Organism: Acidovorax sp. 1608163 (Prokaryotes > Bacteria > Betaproteobacteria > Acidovorax)
The steps and any description are KEGG's general ones. This genome's genes are matched to them by orthology.
Only part of this genome's gene assignments is listed here.

## Further reactions
* D-Tagaturonate <=> D-Altronate. D-Altronate + NAD+ <=> D-Tagaturonate + NADH + H+ (R02555, EC 1.1.1.58). Catalysed by tagaturonate reductase: EAG14_14055.
* Acetoacetate <=> (R)-3-Hydroxybutanoate. (R)-3-Hydroxybutanoate + NAD+ <=> Acetoacetate + NADH + H+ (R01361, EC 1.1.1.30). Catalysed by 3-hydroxybutyrate dehydrogenase: EAG14_06395.
* 1-Dephospho-KDO2-lipid A <=> 1-PEtN-KDO2-lipid A. Phosphatidylethanolamine + 1-Dephospho-KDO2-lipid A <=> Diacylglycerol + 1-PEtN-KDO2-lipid A (R12202, EC 2.7.8.43). Catalysed by lipid A ethanolaminephosphotransferase: EAG14_12330.
* L-Serine <=> Pyruvate. L-Serine <=> Pyruvate + Ammonia (R00220, EC 4.3.1.17, 4.3.1.19). Catalysed by L-serine dehydratase: EAG14_07720; threonine dehydratase: EAG14_02570, EAG14_15400, ilvA, EAG14_21165.
* 3-Aminopropanal <=> beta-Alanine. 3-Aminopropanal + NAD+ + H2O <=> beta-Alanine + NADH + H+ (R00904, EC 1.2.1.3). Catalysed by aldehyde dehydrogenase (NAD+): EAG14_08570, EAG14_12380.
* 8-Amino-7-(carboxyamino)nonanoate <=> Dethiobiotin. 8-Amino-7-(carboxyamino)nonanoate + ATP <=> Dethiobiotin + ADP + Orthophosphate (R12934, EC 6.3.3.3). Catalysed by dethiobiotin synthetase: bioD.
* GDP-4-dehydro-6-deoxy-D-mannose <=> GDP-4-amino-4,6-dideoxy-alpha-D-mannose. GDP-4-amino-4,6-dideoxy-alpha-D-mannose + 2-Oxoglutarate <=> GDP-4-dehydro-6-deoxy-D-mannose + L-Glutamate (R10460, EC 2.6.1.102). Catalysed by perosamine synthetase: EAG14_02815.
* 1D-myo-Inositol 3-phosphate <=> myo-Inositol. 1D-myo-Inositol 3-phosphate + H2O <=> myo-Inositol + Orthophosphate (R01187, EC 3.1.3.25). Catalysed by myo-inositol-1(or 4)-monophosphatase: EAG14_12945, EAG14_16095.
* N4-Acetylaminobutanal <=> 4-Acetamidobutanoate. N4-Acetylaminobutanal + NAD+ + H2O <=> 4-Acetamidobutanoate + NADH + H+ (R05050, EC 1.2.1.3). Catalysed by aldehyde dehydrogenase (NAD+): EAG14_08570, EAG14_12380.
* (S)-Malate <=> Pyruvate + CO2. (S)-Malate + NADP+ <=> Pyruvate + CO2 + NADPH + H+ (R00216, EC 1.1.1.40). Catalysed by malate dehydrogenase (oxaloacetate-decarboxylating)(NADP+): EAG14_14010, EAG14_22290.
* 1-Acyl-sn-glycerol 3-phosphate <=> Phosphatidate. Phosphatidate + CoA <=> 1-Acyl-sn-glycerol 3-phosphate + Acyl-CoA (R02241, EC 2.3.1.51). Catalysed by 1-acyl-sn-glycerol-3-phosphate acyltransferase: EAG14_17010, EAG14_18785.
* 2,5-Dioxopentanoate <=> 2-Oxoglutarate. 2,5-Dioxopentanoate + NADP+ + H2O <=> 2-Oxoglutarate + NADPH + H+ (R00264, EC 1.2.1.3). Catalysed by aldehyde dehydrogenase (NAD+): EAG14_08570, EAG14_12380.
* (S)-1-Pyrroline-5-carboxylate <=> L-Proline. L-Proline + NAD+ <=> (S)-1-Pyrroline-5-carboxylate + NADH + H+ (R01248, EC 1.5.1.2). Catalysed by pyrroline-5-carboxylate reductase: EAG14_02040.
* Succinate semialdehyde <=> Succinate. Succinate semialdehyde + NAD+ + H2O <=> Succinate + NADH + H+ (R00713, EC 1.2.1.16). Catalysed by succinate-semialdehyde dehydrogenase / glutarate-semialdehyde dehydrogenase: EAG14_05370, EAG14_11585, EAG14_12340.
* Succinate semialdehyde <=> Succinate. Succinate semialdehyde + NADP+ + H2O <=> Succinate + NADPH + H+ (R00714, EC 1.2.1.16, 1.2.1.79). Catalysed by succinate-semialdehyde dehydrogenase / glutarate-semialdehyde dehydrogenase: EAG14_05370, EAG14_11585, EAG14_12340.
* Prephenate <=> L-Arogenate. Oxaloacetate + L-Arogenate <=> L-Aspartate + Prephenate (R01731, EC 2.6.1.57). Catalysed by aromatic-amino-acid transaminase: EAG14_10780.
* Benzaldehyde <=> Benzoate. Benzaldehyde + NAD+ + H2O <=> Benzoate + NADH + H+ (R01419, EC 1.2.1.28). Catalysed by benzaldehyde dehydrogenase (NAD): EAG14_12670.
* Siroheme <=> 12,18-Didecarboxysiroheme. Siroheme <=> 12,18-Didecarboxysiroheme + 2 CO2 (R12000, EC 4.1.1.111). Catalysed by siroheme decarboxylase: EAG14_01140, EAG14_01145, EAG14_01150.
* L-Arogenate <=> L-Phenylalanine. L-Arogenate <=> L-Phenylalanine + H2O + CO2 (R00691, EC 4.2.1.51, 4.2.1.91). Catalysed by cyclohexadienyl dehydratase: EAG14_12045; chorismate mutase / prephenate dehydratase: pheA.
* Nitrate <=> Nitrite. Nitrate + Hydroquinone <=> Nitrite + Quinone + H2O (R09497, EC 1.7.5.1). Catalysed by nitrate reductase / nitrite oxidoreductase, beta subunit: narH; nitrate reductase gamma subunit: narI.
* D-Arginine <=> 5-Guanidino-2-oxopentanoate. D-Arginine + Acceptor + H2O <=> 5-Guanidino-2-oxopentanoate + Ammonia + Reduced acceptor (R11018, EC 1.4.99.6). Catalysed by D-arginine dehydrogenase: EAG14_10890.
* Hexadecanoic acid <=> Palmitoyl-CoA. ATP + Hexadecanoic acid + CoA <=> AMP + Palmitoyl-CoA + Diphosphate (R01280, EC 6.2.1.3). Catalysed by long-chain-fatty-acid---CoA ligase: EAG14_01370, EAG14_10040, EAG14_18890, EAG14_19375.
* Ubiquinone + NADH + H+ => Ubiquinol + NAD+. Ubiquinone + NADH + H+ + 4 H+ <=> Ubiquinol + NAD+ + 4 H+ (R11945, EC 7.1.1.2). Catalysed by NADH-quinone oxidoreductase subunit A: EAG14_04970; NADH-quinone oxidoreductase subunit B: EAG14_04975; NADH-quinone oxidoreductase subunit C: EAG14_04980; NADH-quinone oxidoreductase subunit D: EAG14_04985; NADH-quinone oxidoreductase subunit E: nuoE (EAG14_04990); NADH-quinone oxidoreductase subunit F: nuoF (EAG14_04995); NADH-quinone oxidoreductase subunit G: EAG14_05000; NADH-quinone oxidoreductase subunit H: nuoH (EAG14_05005); NADH-quinone oxidoreductase subunit I: nuoI (EAG14_05010); NADH-quinone oxidoreductase subunit J: EAG14_05015; NADH-quinone oxidoreductase subunit K: nuoK (EAG14_05020); NADH-quinone oxidoreductase subunit L: EAG14_05025; NADH-quinone oxidoreductase subunit M: EAG14_05030; NADH-quinone oxidoreductase subunit N: nuoN (EAG14_05035).
* D-Ribose 5-phosphate <=> 5-Phospho-alpha-D-ribose 1-diphosphate. ATP + D-Ribose 5-phosphate <=> AMP + 5-Phospho-alpha-D-ribose 1-diphosphate (R01049, EC 2.7.6.1). Catalysed by ribose-phosphate pyrophosphokinase: EAG14_15555.
* Anthranilate <=> Catechol. Anthranilate + Oxygen + NADH + H+ <=> Catechol + Ammonia + CO2 + NAD+ (R00823, EC 1.14.12.1). Catalysed by anthranilate 1,2-dioxygenase large subunit: EAG14_07270; anthranilate 1,2-dioxygenase small subunit: EAG14_07275.
* Anthranilate <=> Catechol. Anthranilate + Oxygen + NADPH + H+ <=> Catechol + Ammonia + CO2 + NADP+ (R00825, EC 1.14.12.1). Catalysed by anthranilate 1,2-dioxygenase large subunit: EAG14_07270; anthranilate 1,2-dioxygenase small subunit: EAG14_07275.
* 2-Oxoadipate <=> Glutaryl-CoA. 2-Oxoadipate + CoA + NAD+ <=> Glutaryl-CoA + CO2 + NADH + H+ (R01933, EC 1.2.1.-). Catalysed by dihydrolipoyl dehydrogenase: lpdA; 2-oxoglutarate dehydrogenase E2 component (dihydrolipoamide succinyltransferase): odhB.
* 3-Dehydroshikimate <=> 3,4-Dihydroxybenzoate. 3-Dehydroshikimate <=> 3,4-Dihydroxybenzoate + H2O (R01627, EC 4.2.1.118). Catalysed by 3-dehydroshikimate dehydratase: EAG14_06935.
* Malonyl-[acyl-carrier protein] + Hexadecanoyl-[acp] <=> 3-Oxostearoyl-[acp]. Hexadecanoyl-[acp] + Malonyl-[acyl-carrier protein] <=> 3-Oxostearoyl-[acp] + Acyl-carrier protein + CO2 (R07762, EC 2.3.1.179, 2.3.1.41). Catalysed by 3-oxoacyl-[acyl-carrier-protein] synthase I: EAG14_04580, EAG14_18825; 3-oxoacyl-[acyl-carrier-protein] synthase II: EAG14_04595, fabF.
* 3-Oxostearoyl-[acp] <=> (3R)-3-Hydroxyoctadecanoyl-[acyl-carrier protein]. 3-Oxostearoyl-[acp] + NADPH + H+ <=> (3R)-3-Hydroxyoctadecanoyl-[acyl-carrier protein] + NADP+ (R07763, EC 1.1.1.100). Catalysed by 3-oxoacyl-[acyl-carrier protein] reductase: fabG, EAG14_04710, EAG14_08560, EAG14_15165.
* (3R)-3-Hydroxyoctadecanoyl-[acyl-carrier protein] <=> (2E)-Octadecenoyl-[acp]. (3R)-3-Hydroxyoctadecanoyl-[acyl-carrier protein] <=> (2E)-Octadecenoyl-[acp] + H2O (R07764, EC 2.3.1.-, 4.2.1.-). Catalysed by 3-hydroxyacyl-[acyl-carrier-protein] dehydratase: fabZ.
* (2E)-Octadecenoyl-[acp] <=> Octadecanoyl-[acyl-carrier protein]. (2E)-Octadecenoyl-[acp] + NADH + H+ <=> Octadecanoyl-[acyl-carrier protein] + NAD+ (R07765, EC 1.3.1.9). Catalysed by enoyl-[acyl-carrier protein] reductase I: fabI.
* CoA <=> Acyl-carrier protein. CoA + Apo-[acyl-carrier protein] <=> Adenosine 3',5'-bisphosphate + Acyl-carrier protein (R01625, EC 2.7.8.7). Catalysed by holo-[acyl-carrier protein] synthase: EAG14_16585.
* Acetyl-CoA <=> Malonyl-CoA. Malonyl-CoA <=> Acetyl-CoA + CO2 (R00233, EC 4.1.1.9). Catalysed by malonyl-CoA decarboxylase: EAG14_07880.
* Acetoacetyl-CoA <=> Acetoacetate. Succinyl-CoA + Acetoacetate <=> Succinate + Acetoacetyl-CoA (R00410, EC 2.8.3.5). Catalysed by 3-oxoacid CoA-transferase subunit A: EAG14_11355; 3-oxoacid CoA-transferase subunit B: EAG14_11350.
* Acetoacetyl-CoA <=> Acetoacetate. ATP + Acetoacetate + CoA <=> AMP + Diphosphate + Acetoacetyl-CoA (R01357, EC 6.2.1.16). Catalysed by acetoacetyl-CoA synthetase: EAG14_21290.
* Acetoacetyl-CoA <=> (S)-3-Hydroxybutanoyl-CoA. (S)-3-Hydroxybutanoyl-CoA + NADP+ <=> Acetoacetyl-CoA + NADPH + H+ (R01976, EC 1.1.1.157). Catalysed by 3-hydroxybutyryl-CoA dehydrogenase: EAG14_03160, EAG14_08995, EAG14_19230.
* Poly-beta-hydroxybutyrate <=> (R)-3-((R)-3-Hydroxybutanoyloxy)butanoate. Poly-beta-hydroxybutyrate + H2O <=> Poly[(R)-3-hydroxybutanoate]x + (R)-3-((R)-3-Hydroxybutanoyloxy)butanoate (R05118, EC 3.1.1.75). Catalysed by poly(3-hydroxybutyrate) depolymerase: phaZ (EAG14_10005).
* (R)-3-((R)-3-Hydroxybutanoyloxy)butanoate <=> (R)-3-Hydroxybutanoate. (R)-3-((R)-3-Hydroxybutanoyloxy)butanoate + H2O <=> 2 (R)-3-Hydroxybutanoate (R00048, EC 3.1.1.22). Catalysed by hydroxybutyrate-dimer hydrolase: EAG14_07530.
* 3-Oxopropanoate <=> beta-Alanine. L-Alanine + 3-Oxopropanoate <=> Pyruvate + beta-Alanine (R00907, EC 2.6.1.18). Catalysed by beta-alanine--pyruvate transaminase: EAG14_22240.
* Methylmalonate <=> (R)-Methylmalonyl-CoA. Methylmalonate + CoA + ATP <=> (R)-Methylmalonyl-CoA + AMP + Diphosphate (R03383, EC 6.2.1.-). Catalysed by malonyl-CoA/methylmalonyl-CoA synthetase: EAG14_07895.
* Propanoyl-CoA <=> 2-Methylacetoacetyl-CoA. Propanoyl-CoA + Acetyl-CoA <=> CoA + 2-Methylacetoacetyl-CoA (R00927, EC 2.3.1.16). Catalysed by acetyl-CoA acyltransferase: EAG14_18540.
* 2,5-Dichloro-4-oxohex-2-enedioate <=> 2,5-Dichloro-carboxymethylenebut-2-en-4-olide. 2,5-Dichloro-carboxymethylenebut-2-en-4-olide + H2O <=> 2,5-Dichloro-4-oxohex-2-enedioate (R06835, EC 3.1.1.45). Catalysed by carboxymethylenebutenolidase: EAG14_15810, EAG14_20255.
* L-Glutamate <=> L-Glutamine. L-Glutamine + H2O <=> L-Glutamate + Ammonia (R00256, EC 3.5.1.38, 6.3.5.5). Catalysed by carbamoyl-phosphate synthase large subunit: EAG14_06165; carbamoyl-phosphate synthase small subunit: EAG14_06155; glutamin-(asparagin-)ase: EAG14_18810.
* L-Glutamate <=> D-Glutamate (R00260, EC 5.1.1.3). Catalysed by glutamate racemase: murI (EAG14_07795).
* 2-Oxoglutarate <=> L-Glutamate. 2 L-Glutamate + NADP+ <=> L-Glutamine + 2-Oxoglutarate + NADPH + H+ (R00114, EC 1.4.1.13). Catalysed by glutamate synthase (NADPH) large chain: EAG14_03670; glutamate synthase (NADPH) small chain: EAG14_03675.
* L-Glutamate <=> (S)-1-Pyrroline-5-carboxylate. (S)-1-Pyrroline-5-carboxylate + NAD+ + 2 H2O <=> L-Glutamate + NADH + H+ (R00707, EC 1.2.1.88). Catalysed by RHH-type transcriptional regulator, proline utilization regulon repressor / proline dehydrogenase / delta 1-pyrroline-5-carboxylate dehydrogenase: EAG14_07080.
* 2-Oxoglutarate <=> L-Glutamate. L-Glutamate + NAD+ + H2O <=> 2-Oxoglutarate + Ammonia + NADH + H+ (R00243, EC 1.4.1.3). Catalysed by glutamate dehydrogenase (NAD(P)+): EAG14_21065.
* Glyoxylate <=> Glycolate. Glycolate + NADP+ <=> Glyoxylate + NADPH + H+ (R00465, EC 1.1.1.79). Catalysed by glyoxylate/hydroxypyruvate/2-ketogluconate reductase: EAG14_08305; glyoxylate/hydroxypyruvate reductase: EAG14_03145, EAG14_12390.
* (4R)-4-Hydroxy-2-oxoglutarate <=> L-erythro-4-Hydroxyglutamate. L-erythro-4-Hydroxyglutamate + 2-Oxoglutarate <=> (4R)-4-Hydroxy-2-oxoglutarate + L-Glutamate (R05052, EC 2.6.1.1). Catalysed by aspartate aminotransferase: EAG14_16780.
* L-erythro-4-Hydroxyglutamate <=> L-1-Pyrroline-3-hydroxy-5-carboxylate. L-1-Pyrroline-3-hydroxy-5-carboxylate + NAD+ + 2 H2O <=> L-erythro-4-Hydroxyglutamate + NADH + H+ (R04444, EC 1.2.1.88). Catalysed by RHH-type transcriptional regulator, proline utilization regulon repressor / proline dehydrogenase / delta 1-pyrroline-5-carboxylate dehydrogenase: EAG14_07080.
* L-erythro-4-Hydroxyglutamate <=> L-1-Pyrroline-3-hydroxy-5-carboxylate. L-1-Pyrroline-3-hydroxy-5-carboxylate + NADP+ + 2 H2O <=> L-erythro-4-Hydroxyglutamate + NADPH + H+ (R04445, EC 1.2.1.88). Catalysed by RHH-type transcriptional regulator, proline utilization regulon repressor / proline dehydrogenase / delta 1-pyrroline-5-carboxylate dehydrogenase: EAG14_07080.
* L-erythro-4-Hydroxyglutamate <=> L-4-Hydroxyglutamate semialdehyde. L-erythro-4-Hydroxyglutamate + NADH + H+ <=> L-4-Hydroxyglutamate semialdehyde + NAD+ + H2O (R05051, EC 1.2.1.88). Catalysed by RHH-type transcriptional regulator, proline utilization regulon repressor / proline dehydrogenase / delta 1-pyrroline-5-carboxylate dehydrogenase: EAG14_07080.
* Glyoxylate <=> Glycolate. Glycolate + Acceptor <=> Glyoxylate + Reduced acceptor (R00476, EC 1.1.99.14). Catalysed by glycolate dehydrogenase FAD-linked subunit: EAG14_19715; glycolate dehydrogenase FAD-binding subunit: glcE; glycolate dehydrogenase iron-sulfur subunit: EAG14_20705.
* Glycine <=> L-Threonine. L-Threonine <=> Glycine + Acetaldehyde (R00751, EC 4.1.2.48). Catalysed by threonine aldolase: EAG14_19740.
* D-Threonine <=> Glycine. D-Threonine <=> Glycine + Acetaldehyde (R08195, EC 4.1.2.42). Catalysed by D-threonine aldolase: EAG14_19080.
* Ammonia <=> Hydroxylamine. Ammonia + NAD+ + H2O <=> Hydroxylamine + NADH + H+ (R00143, EC 1.7.99.1). Catalysed by nitrite reductase (NO-forming) / hydroxylamine reductase: EAG14_09250.
* Pyruvate <=> (S)-Lactate. (S)-Lactate + 2 Ferricytochrome c <=> Pyruvate + 2 Ferrocytochrome c + 2 H+ (R00196, EC 1.1.2.3). Catalysed by L-lactate dehydrogenase (cytochrome): EAG14_04145, EAG14_16910, EAG14_18485.
* Acetate <=> Acetyl adenylate. ATP + Acetate <=> Diphosphate + Acetyl adenylate (R00316, EC 6.2.1.1). Catalysed by acetyl-CoA synthetase: acs.
* Acetyl adenylate <=> Acetyl-CoA. Acetyl adenylate + CoA <=> AMP + Acetyl-CoA (R00236, EC 6.2.1.1). Catalysed by acetyl-CoA synthetase: acs.
* Acetaldehyde <=> Acetate. Acetaldehyde + NAD+ + H2O <=> Acetate + NADH + H+ (R00710, EC 1.2.1.3). Catalysed by aldehyde dehydrogenase (NAD+): EAG14_08570, EAG14_12380.
* Pyruvate <=> (R)-Lactate. (R)-Lactate + 2 Ferricytochrome c <=> Pyruvate + 2 Ferrocytochrome c + 2 H+ (R00197, EC 1.1.2.4). Catalysed by D-lactate dehydrogenase (cytochrome): EAG14_21425.
* Pyruvate <=> Acetyl-CoA. Pyruvate + CoA + NAD+ <=> Acetyl-CoA + CO2 + NADH + H+ (R00209, EC 1.2.1.104). Catalysed by pyruvate dehydrogenase E1 component: aceE (EAG14_10660), mdeB (EAG14_11920); dihydrolipoyl dehydrogenase: lpdA; pyruvate dehydrogenase E2 component (dihydrolipoyllysine-residue acetyltransferase): aceF (EAG14_10655).
* Pyruvate <=> (S)-Lactate. (S)-Lactate + NAD+ <=> Pyruvate + NADH + H+ (R00703, EC 1.1.1.27). Catalysed by L-lactate dehydrogenase: EAG14_20485.
* Pyruvate <=> (R)-Lactate. (R)-Lactate + NAD+ <=> Pyruvate + NADH + H+ (R00704, EC 1.1.1.28). Catalysed by D-lactate dehydrogenase (quinone): EAG14_18490.
* Pyruvate <=> L-Cysteine. L-Cysteine + H2O <=> Hydrogen sulfide + Pyruvate + Ammonia (R00782, EC 4.4.1.13). Catalysed by cysteine-S-conjugate beta-lyase: EAG14_10970.
* L-Cystine <=> Thiocysteine. L-Cystine + H2O <=> Pyruvate + Ammonia + Thiocysteine (R02408, EC 4.4.1.13). Catalysed by cysteine-S-conjugate beta-lyase: EAG14_10970.
* L-Cysteate <=> 3-Sulfopyruvate. L-Cysteate + 2-Oxoglutarate <=> 3-Sulfopyruvate + L-Glutamate (R02433, EC 2.6.1.1). Catalysed by aspartate aminotransferase: EAG14_16780.
* D-Alanine <=> D-Alanyl-D-alanine. ATP + 2 D-Alanine <=> ADP + Orthophosphate + D-Alanyl-D-alanine (R01150, EC 6.3.2.4). Catalysed by D-alanine-D-alanine ligase: EAG14_18120.
* Pyruvate <=> Mercaptopyruvate. Mercaptopyruvate + Thioredoxin <=> Hydrogen sulfide + Pyruvate + Thioredoxin disulfide (R03105, EC 2.8.1.2). Catalysed by thiosulfate/3-mercaptopyruvate sulfurtransferase: EAG14_13285.
* 3-Sulfinylpyruvate <=> 3-Sulfino-L-alanine. 3-Sulfino-L-alanine + 2-Oxoglutarate <=> 3-Sulfinylpyruvate + L-Glutamate (R02619, EC 2.6.1.1). Catalysed by aspartate aminotransferase: EAG14_16780.
* L-Cysteine + [Enzyme]-cysteine <=> [Enzyme]-S-sulfanylcysteine. [Enzyme]-cysteine + L-Cysteine <=> [Enzyme]-S-sulfanylcysteine + L-Alanine (R07460, EC 2.8.1.7). Catalysed by cysteine desulfurase: EAG14_10765.
* Pyruvate <=> (R)-Lactate. (R)-Lactate + Quinone <=> Pyruvate + Hydroquinone (R11591, EC 1.1.5.12). Catalysed by D-lactate dehydrogenase (quinone): EAG14_18490.
* Mercaptopyruvate <=> L-Cysteine. L-Cysteine + 2-Oxoglutarate <=> Mercaptopyruvate + Glutamate (R00896, EC 2.6.1.1). Catalysed by aspartate aminotransferase: EAG14_16780.
* Phosphoenolpyruvate <=> Pyruvate. Nucleoside triphosphate + Pyruvate <=> NDP + Phosphoenolpyruvate (R02320, EC 2.7.1.40). Catalysed by pyruvate kinase: pyk.
* Oxaloacetate <=> L-Aspartate. L-Aspartate + H2O + Oxygen <=> Oxaloacetate + Ammonia + Hydrogen peroxide (R00357, EC 1.4.3.16). Catalysed by L-aspartate oxidase: EAG14_14645.
* 2-Oxoglutarate <=> Succinyl-CoA. 2-Oxoglutarate + CoA + NAD+ <=> Succinyl-CoA + CO2 + NADH + H+ (R08549, EC 1.2.1.105). Catalysed by 2-oxoglutarate dehydrogenase E1 component: EAG14_11240; dihydrolipoyl dehydrogenase: lpdA; 2-oxoglutarate dehydrogenase E2 component (dihydrolipoamide succinyltransferase): odhB.
* D-Glutamate <=> D-Glutamine. D-Glutamine + H2O <=> D-Glutamate + Ammonia (R01579, EC 3.5.1.38). Catalysed by glutamin-(asparagin-)ase: EAG14_18810.
* Long-chain acyl-[acyl-carrier protein] <=> 5'-Methylthioadenosine. Acyl-[acyl-carrier protein] + S-Adenosyl-L-methionine <=> Acyl-carrier protein + 5'-Methylthioadenosine + N-Acyl-L-homoserine lactone (R08940, EC 2.3.1.184). Catalysed by acyl homoserine lactone synthase: EAG14_11470.
* Succinate semialdehyde <=> 2,4-Dihydroxyhept-2-enedioate. Succinate semialdehyde + Pyruvate <=> 2,4-Dihydroxyhept-2-enedioate (R01647, EC 4.1.2.52). Catalysed by 4-hydroxy-2-oxoheptanedioate aldolase: EAG14_12910, hpaI (EAG14_20595).
* 4-Hydroxybutanoic acid <=> Succinate semialdehyde. 4-Hydroxybutanoic acid + NAD+ <=> Succinate semialdehyde + NADH + H+ (R01644, EC 1.1.1.61). Catalysed by 4-hydroxybutyrate dehydrogenase: EAG14_09075.
* 2-Methylpropanoyl-CoA <=> 2-Methylprop-2-enoyl-CoA. 2-Methylpropanoyl-CoA + Acceptor <=> 2-Methylprop-2-enoyl-CoA + Reduced acceptor (R02661, EC 1.3.8.1, 1.3.8.7). Catalysed by butyryl-CoA dehydrogenase: EAG14_03050; acyl-CoA dehydrogenase: EAG14_00810, EAG14_08975.
* 2-Methylprop-2-enoyl-CoA <=> (S)-3-Hydroxyisobutyryl-CoA. 2-Methylprop-2-enoyl-CoA + H2O <=> (S)-3-Hydroxyisobutyryl-CoA (R04224, EC 4.2.1.17). Catalysed by enoyl-CoA hydratase: EAG14_15775.
* (S)-3-Hydroxyisobutyrate <=> (S)-Methylmalonate semialdehyde. (S)-3-Hydroxyisobutyrate + NAD+ <=> (S)-Methylmalonate semialdehyde + NADH + H+ (R05066, EC 1.1.1.31). Catalysed by 3-hydroxyisobutyrate dehydrogenase: EAG14_19765.
* (S)-Methylmalonate semialdehyde <=> Propanoyl-CoA. (S)-Methylmalonate semialdehyde + CoA + NAD+ <=> Propanoyl-CoA + CO2 + NADH + H+ (R00935, EC 1.2.1.27). Catalysed by malonate-semialdehyde dehydrogenase (acetylating) / methylmalonate-semialdehyde dehydrogenase: EAG14_09565, EAG14_22250.
* (S)-Methylmalonate semialdehyde <=> Methylmalonate. (S)-Methylmalonate semialdehyde + NAD+ + H2O <=> Methylmalonate + NADH + H+ (R03869, EC 1.2.1.3). Catalysed by aldehyde dehydrogenase (NAD+): EAG14_08570, EAG14_12380.
* (S)-Methylmalonate semialdehyde <=> L-3-Aminoisobutanoate. L-Alanine + (S)-Methylmalonate semialdehyde <=> Pyruvate + L-3-Aminoisobutanoate (R04187, EC 2.6.1.18). Catalysed by beta-alanine--pyruvate transaminase: EAG14_22240.
* (9Z,12Z,15Z)-Octadecatrienoic acid <=> Phosphatidylcholine. Phosphatidylcholine + H2O <=> 1-Acyl-sn-glycero-3-phosphocholine + (9Z,12Z,15Z)-Octadecatrienoic acid (R07859, EC 3.1.1.4). Catalysed by phospholipase A1/A2: EAG14_02415.
* (9Z,12Z,15Z)-Octadecatrienoic acid <=> Phosphatidylcholine. Phosphatidylcholine + H2O <=> 2-Acyl-sn-glycero-3-phosphocholine + (9Z,12Z,15Z)-Octadecatrienoic acid (R07860, EC 3.1.1.32). Catalysed by phospholipase A1/A2: EAG14_02415.
* D-Phenylalanine <=> Phenylpyruvate. D-Phenylalanine + H2O + Quinone <=> Phenylpyruvate + Ammonia + Hydroquinone (R01374, EC 1.4.5.1). Catalysed by D-amino-acid dehydrogenase: EAG14_06065, EAG14_21210.
* Phenylpyruvate <=> 2-Hydroxyphenylacetate. Phenylpyruvate + Oxygen <=> 2-Hydroxyphenylacetate + CO2 (R01372, EC 1.13.11.27). Catalysed by 4-hydroxyphenylpyruvate dioxygenase: hppD.
* 2-Phenylacetamide <=> Phenylacetic acid. 2-Phenylacetamide + H2O <=> Phenylacetic acid + Ammonia (R02540, EC 3.5.1.4). Catalysed by amidase: EAG14_10895, EAG14_22280.
* 3-Fumarylpyruvate <=> Fumarate + Pyruvate. 3-Fumarylpyruvate + H2O <=> Fumarate + Pyruvate (R01085, EC 3.7.1.20). Catalysed by fumarylpyruvate hydrolase: EAG14_09925.
* L-Phenylalanine <=> 2-Phenylacetamide. L-Phenylalanine + Oxygen <=> 2-Phenylacetamide + CO2 (R00698, EC 1.11.1.21). Catalysed by catalase-peroxidase: katG (EAG14_12050).
* L-Phenylalanine <=> L-Tyrosine. Tetrahydrobiopterin + L-Phenylalanine + Oxygen <=> Dihydrobiopterin + L-Tyrosine + H2O (R01795, EC 1.14.16.1). Catalysed by phenylalanine-4-hydroxylase: EAG14_18880.
* (S)-4-Hydroxymandelate <=> 4-Hydroxyphenylglyoxylate. (S)-4-Hydroxymandelate + Oxygen <=> 4-Hydroxyphenylglyoxylate + Hydrogen peroxide (R06633, EC 1.1.3.46). Catalysed by 4-hydroxymandelate oxidase: EAG14_07140.
* Ferulate <=> Feruloyl-CoA. Ferulate + CoA + ATP <=> Feruloyl-CoA + Products of ATP breakdown (R05744, EC 6.2.1.34). Catalysed by trans-feruloyl-CoA synthase: EAG14_20810.
* 4-Coumaryl alcohol <=> p-Hydroxyphenyl lignin (R04007, EC 1.11.1.21). Catalysed by catalase-peroxidase: katG.
* Coniferyl alcohol <=> Guaiacyl lignin (R02596, EC 1.11.1.21). Catalysed by catalase-peroxidase: katG.
* Sinapyl alcohol <=> Syringyl lignin (R03919, EC 1.11.1.21). Catalysed by catalase-peroxidase: katG.
* Itaconate <=> Itaconyl-CoA. ATP + Itaconate + CoA <=> ADP + Orthophosphate + Itaconyl-CoA (R02404, EC 6.2.1.5). Catalysed by succinyl-CoA synthetase alpha subunit: sucD; succinyl-CoA synthetase beta subunit: EAG14_22440.
* GTP <=> Guanosine 3'-diphosphate 5'-triphosphate. ATP + GTP <=> AMP + Guanosine 3'-diphosphate 5'-triphosphate (R00429, EC 2.7.6.5). Catalysed by GTP diphosphokinase / guanosine-3',5'-bis(diphosphate) 3'-diphosphatase: EAG14_15480; GTP pyrophosphokinase: EAG14_10010.
* Guanosine 3'-diphosphate 5'-triphosphate <=> Guanosine 3',5'-bis(diphosphate). Guanosine 3'-diphosphate 5'-triphosphate + H2O <=> Guanosine 3',5'-bis(diphosphate) + Orthophosphate (R03409, EC 3.6.1.11, 3.6.1.40). Catalysed by exopolyphosphatase / guanosine-5'-triphosphate,3'-diphosphate pyrophosphatase: EAG14_06240.
* Guanosine 3',5'-bis(diphosphate) <=> GDP. Guanosine 3',5'-bis(diphosphate) + H2O <=> GDP + Diphosphate (R00336, EC 3.1.7.2). Catalysed by GTP diphosphokinase / guanosine-3',5'-bis(diphosphate) 3'-diphosphatase: EAG14_15480.
* GDP <=> GTP. GTP + Pyruvate <=> GDP + Phosphoenolpyruvate (R00430, EC 2.7.1.40). Catalysed by pyruvate kinase: pyk.
* GTP <=> 3',5'-Cyclic GMP. GTP <=> 3',5'-Cyclic GMP + Diphosphate (R00434, EC 4.6.1.1). Catalysed by adenylate cyclase: EAG14_08765, EAG14_14155, EAG14_22380, EAG14_22465.
* 3',5'-Cyclic GMP <=> GMP. 3',5'-Cyclic GMP + H2O <=> GMP (R01234, EC 3.1.4.17). Catalysed by 3',5'-cyclic-nucleotide phosphodiesterase: EAG14_12140.
* Xanthosine 5'-phosphate <=> Xanthosine. Xanthosine 5'-phosphate + H2O <=> Xanthosine + Orthophosphate (R02719, EC 3.1.3.5). Catalysed by 5'-nucleotidase: EAG14_04280; 5'/3'-nucleotidase: surE; 5'-nucleotidase / UDP-sugar diphosphatase: EAG14_17950.
* Xanthosine <=> Xanthine. Xanthosine + Orthophosphate <=> Xanthine + alpha-D-Ribose 1-phosphate (R02297, EC 2.4.2.1). Catalysed by purine/pyrimidine-nucleoside phosphorylase: EAG14_07380.
* dGTP <=> dGMP. dGTP + H2O <=> dGMP + Diphosphate (R01855, EC 3.6.1.-). Catalysed by XTP/dITP diphosphohydrolase: rdgB (EAG14_15445).
* Deoxyguanosine <=> dGMP. dGMP + H2O <=> Deoxyguanosine + Orthophosphate (R01968, EC 3.1.3.5). Catalysed by 5'-nucleotidase: EAG14_04280; 5'/3'-nucleotidase: surE; 5'-nucleotidase / UDP-sugar diphosphatase: EAG14_17950.
* GTP <=> dGTP. GTP + Formate <=> dGTP + CO2 + H2O (R11633, EC 1.1.98.6). Catalysed by ribonucleoside-triphosphate reductase (formate): EAG14_21150.
* Dihydrofolate <=> Folate. Dihydrofolate + NAD+ <=> Folate + NADH + H+ (R02235, EC 1.5.1.3). Catalysed by dihydrofolate reductase: EAG14_05850.
* Folate <=> Tetrahydrofolate. Tetrahydrofolate + 2 NAD+ <=> Folate + 2 NADH + 2 H+ (R00937, EC 1.5.1.3). Catalysed by dihydrofolate reductase: EAG14_05850.
* Tetrahydrofolate <=> 10-Formyltetrahydrofolate. 10-Formyltetrahydrofolate + H2O <=> Formate + Tetrahydrofolate (R00944, EC 3.5.1.10). Catalysed by formyltetrahydrofolate deformylase: purU (EAG14_19695).
* Folinic acid <=> 5,10-Methenyltetrahydrofolate. ATP + Folinic acid + H+ <=> ADP + Orthophosphate + 5,10-Methenyltetrahydrofolate (R02301, EC 6.3.3.2). Catalysed by 5-formyltetrahydrofolate cyclo-ligase: EAG14_18940.
* Tetrahydrofolate <=> 10-Formyltetrahydrofolate. L-Methionyl-tRNA + 10-Formyltetrahydrofolate <=> Tetrahydrofolate + N-Formylmethionyl-tRNA (R03940, EC 2.1.2.9). Catalysed by methionyl-tRNA formyltransferase: EAG14_00375.
* Tetrahydrofolate <=> 5,10-Methenyltetrahydrofolate. 5'-Phosphoribosylglycinamide + 5,10-Methenyltetrahydrofolate + H2O <=> 5'-Phosphoribosyl-N-formylglycinamide + Tetrahydrofolate (R04326, EC 2.1.2.2). Catalysed by phosphoribosylglycinamide formyltransferase 1: EAG14_15030.
* Folate <=> Tetrahydrofolate. Tetrahydrofolate + 2 NADP+ <=> Folate + 2 NADPH + 2 H+ (R00940, EC 1.5.1.3). Catalysed by dihydrofolate reductase: EAG14_05850.
* Dihydrofolate <=> Folate. Dihydrofolate + NADP+ <=> Folate + NADPH + H+ (R02236, EC 1.5.1.3). Catalysed by dihydrofolate reductase: EAG14_05850.
* L-Methionine <=> Methanethiol. O-Acetyl-L-homoserine + Methanethiol <=> L-Methionine + Acetate (R00651, EC 2.5.1.49). Catalysed by O-acetylhomoserine (thiol)-lyase: EAG14_05990, EAG14_08715.
* Thiosulfate <=> Sulfite. Thiosulfate + Cyanide ion <=> Sulfite + Thiocyanate (R01931, EC 2.8.1.1). Catalysed by thiosulfate/3-mercaptopyruvate sulfurtransferase: EAG14_13285.
* P1,P4-Bis(5'-adenosyl)tetraphosphate <=> ADP. P1,P4-Bis(5'-adenosyl)tetraphosphate + H2O <=> 2 ADP (R00125, EC 3.6.1.41). Catalysed by bis(5'-nucleosyl)-tetraphosphatase (symmetrical): EAG14_13745.
* AMP <=> Adenine. AMP + H2O <=> Adenine + D-Ribose 5-phosphate (R00182, EC 3.2.2.4). Catalysed by AMP nucleosidase: EAG14_19195.
* AMP <=> Adenosine. ATP + Adenosine <=> ADP + AMP (R00185, EC 2.7.1.20). Catalysed by adenosine kinase: EAG14_04755.
* Adenosine <=> Adenine. Adenosine + Orthophosphate <=> Adenine + alpha-D-Ribose 1-phosphate (R01561, EC 2.4.2.1). Catalysed by purine-nucleoside/S-methyl-5'-thioadenosine phosphorylase / adenosine deaminase: EAG14_09940; purine/pyrimidine-nucleoside phosphorylase: EAG14_07380.
* AMP <=> Adenine. AMP + Diphosphate <=> Adenine + 5-Phospho-alpha-D-ribose 1-diphosphate (R00190, EC 2.4.2.7). Catalysed by adenine phosphoribosyltransferase: EAG14_00690.
* ATP <=> 3',5'-Cyclic AMP. ATP <=> 3',5'-Cyclic AMP + Diphosphate (R00089, EC 4.6.1.1). Catalysed by adenylate cyclase: EAG14_08765, EAG14_14155, EAG14_22380, EAG14_22465.
* 3',5'-Cyclic AMP <=> AMP. 3',5'-Cyclic AMP + H2O <=> AMP (R00191, EC 3.1.4.17). Catalysed by 3',5'-cyclic-nucleotide phosphodiesterase: EAG14_12140.
* dATP <=> dADP. dATP + Pyruvate <=> dADP + Phosphoenolpyruvate (R01138, EC 2.7.1.40). Catalysed by pyruvate kinase: pyk.
* dADP <=> dAMP. ATP + dAMP <=> ADP + dADP (R01547, EC 2.7.4.3). Catalysed by adenylate kinase: EAG14_09445.
* dAMP <=> Deoxyadenosine. dAMP + H2O <=> Deoxyadenosine + Orthophosphate (R02088, EC 3.1.3.5). Catalysed by 5'-nucleotidase: EAG14_04280; 5'/3'-nucleotidase: surE; 5'-nucleotidase / UDP-sugar diphosphatase: EAG14_17950.
* ATP <=> dATP. ATP + Formate <=> dATP + CO2 + H2O (R11634, EC 1.1.98.6). Catalysed by ribonucleoside-triphosphate reductase (formate): EAG14_21150.
* Sulfite <=> Sulfate. Sulfite + Oxygen + H2O <=> Sulfate + Hydrogen peroxide (R00533, EC 1.8.3.1). Catalysed by sulfite oxidase: EAG14_02245.
